One subsystem of Salmonella_KBase_DEMETER (hzauzqy/Exogenous-Nutrients), a genome-scale metabolic model of an organism or community that the file does not name: 22 reactions and 10 genes.

reaction | equation | compartment | EC | gene rule | PMID
Carbamoyl-Phosphate Synthase (Glutamine-Hydrolysing) | 2 ATP + L-glutamine + Water + Bicarbonate → 2 ADP + Carbamoyl phosphate + L-glutamate + 2 proton + hydrogenphosphate | cytosol | 6.3.5.5 | Salmonella_bongori_N268_08.fna_assembly.RAST.CDS.55 and Salmonella_bongori_N268_08.fna_assembly.RAST.CDS.56 | -
aspartate carbamoyltransferase | L-aspartate + Carbamoyl phosphate → N-Carbamoyl-L-aspartate + proton + hydrogenphosphate | cytosol | 2.1.3.2 | Salmonella_bongori_N268_08.fna_assembly.RAST.CDS.4491 or Salmonella_bongori_N268_08.fna_assembly.RAST.CDS.4490 | -
Dihydroorotase | (S)-dihydroorotate + Water ⇌ N-Carbamoyl-L-aspartate + proton | cytosol | 3.5.2.3 | Salmonella_bongori_N268_08.fna_assembly.RAST.CDS.1119 | -
CTP Synthase (Glutamine) | ATP + L-glutamine + Water + UTP → ADP + CTP + L-glutamate + 2 proton + hydrogenphosphate | cytosol | 6.3.4.2 | Salmonella_bongori_N268_08.fna_assembly.RAST.CDS.3018 | -
dihydoorotic acid dehydrogenase (quinone8) | (S)-dihydroorotate + Ubiquinone-8 → Orotate + Ubiquinol-8 | cytosol | - | Salmonella_bongori_N268_08.fna_assembly.RAST.CDS.939 | -
Orotidine-5-phosphate pyrophosphate phosphoribosyltransferase | Orotate + 5-Phospho-alpha-D-ribose 1-diphosphate → Orotidine 5-phosphate + Diphosphate | cytosol | - | Salmonella_bongori_N268_08.fna_assembly.RAST.CDS.3847 | -
Orotidine-5-Phosphate Decarboxylase | proton + Orotidine 5-phosphate → Carbon dioxide + UMP | cytosol | 4.1.1.23 | Salmonella_bongori_N268_08.fna_assembly.RAST.CDS.1822 | -
dihydroorotic acid (menaquinone-8) | (S)-dihydroorotate + Menaquinone 8 → Menaquinol 8 + Orotate | cytosol | - | Salmonella_bongori_N268_08.fna_assembly.RAST.CDS.939 | -
Uridine Kinase (ATP:Uridine) | ATP + Uridine → ADP + proton + UMP | cytosol | 2.7.1.213, 2.7.1.48 | Salmonella_bongori_N268_08.fna_assembly.RAST.CDS.2286 | -
cytidine kinase (dCTP:Cytidine) | Cytidine + dCTP → CMP + dCDP + proton | cytosol | - | Salmonella_bongori_N268_08.fna_assembly.RAST.CDS.2286 | -
cytidine kinase (dUTP:Cytidine) | Cytidine + dUTP → CMP + dUDP + proton | cytosol | - | Salmonella_bongori_N268_08.fna_assembly.RAST.CDS.2286 | -
cytidine kinase (dATP:Cytidine) | Cytidine + dATP → CMP + dADP + proton | cytosol | - | Salmonella_bongori_N268_08.fna_assembly.RAST.CDS.2286 | -
cytidine kinase (dGTP:Cytidine) | Cytidine + dGTP → CMP + dGDP + proton | cytosol | - | Salmonella_bongori_N268_08.fna_assembly.RAST.CDS.2286 | -
cytidine kinase (dTTP:Cytidine) | Cytidine + dTTP → CMP + dTDP + proton | cytosol | - | Salmonella_bongori_N268_08.fna_assembly.RAST.CDS.2286 | -
uridine kinase (GTP:Uridine) | GTP + Uridine → GDP + proton + UMP | cytosol | 2.7.1.48 | Salmonella_bongori_N268_08.fna_assembly.RAST.CDS.2286 | -
uridine kinase (ITP:Uridine) | ITP(3-) + Uridine → proton + IDP(3-) + UMP | cytosol | 2.7.1.48 | Salmonella_bongori_N268_08.fna_assembly.RAST.CDS.2286 | -
uridine kinase (UTP:Uridine) | Uridine + UTP → proton + UDP + UMP | cytosol | - | Salmonella_bongori_N268_08.fna_assembly.RAST.CDS.2286 | -
uridine kinase (dCTP:Uridine) | dCTP + Uridine → dCDP + proton + UMP | cytosol | - | Salmonella_bongori_N268_08.fna_assembly.RAST.CDS.2286 | -
uridine kinase (dUTP:Uridine) | dUTP + Uridine → dUDP + proton + UMP | cytosol | - | Salmonella_bongori_N268_08.fna_assembly.RAST.CDS.2286 | -
uridine kinase (dATP:Uridine) | dATP + Uridine → dADP + proton + UMP | cytosol | - | Salmonella_bongori_N268_08.fna_assembly.RAST.CDS.2286 | -
uridine kinase (dGTP:Uridine) | dGTP + Uridine → dGDP + proton + UMP | cytosol | - | Salmonella_bongori_N268_08.fna_assembly.RAST.CDS.2286 | -
uridine kinase (dTTP:Uridine) | dTTP + Uridine → dTDP + proton + UMP | cytosol | - | Salmonella_bongori_N268_08.fna_assembly.RAST.CDS.2286 | -

Genes: Salmonella_bongori_N268_08.fna_assembly.RAST.CDS.4491, Salmonella_bongori_N268_08.fna_assembly.RAST.CDS.4490, Salmonella_bongori_N268_08.fna_assembly.RAST.CDS.55, Salmonella_bongori_N268_08.fna_assembly.RAST.CDS.56, Salmonella_bongori_N268_08.fna_assembly.RAST.CDS.3018, Salmonella_bongori_N268_08.fna_assembly.RAST.CDS.939, Salmonella_bongori_N268_08.fna_assembly.RAST.CDS.1119, Salmonella_bongori_N268_08.fna_assembly.RAST.CDS.1822, Salmonella_bongori_N268_08.fna_assembly.RAST.CDS.3847, Salmonella_bongori_N268_08.fna_assembly.RAST.CDS.2286

Subsystem: Pyrimidine synthesis